Valine, leucine and isoleucine degradation in Aliarcobacter butzleri RM4018
Subsystem of 367737.6 (emmamglass/PATHGENN), a genome-scale metabolic model of Aliarcobacter butzleri RM4018. It holds 8 reactions and 3 genes.
The model file names no subsystems; reactions are grouped by the subsystem or pathway that their identifiers have in BiGG, VMH, KEGG or MetaCyc, so a group may be only a fragment of its pathway.
The model names genes by KEGG entries, such as abu:Abu_1403. These are probably homologs, not this organism's own genes.

1. 3-Hydroxy-2-methylpropanoate:NAD+ oxidoreductase (rxn35544_c), EC 1.1.1.31, 1.1.1.35
   (2R)-3-hydroxy-2-methylpropanoate + NAD ⇌ (2S)-2-methyl-3-oxopropanoate + NADH + H+  (cytosol)
   Genes: abu:Abu_1403

2. Valine Transaminase (rxn38055_c), EC 2.6.1.42, 2.6.1.6
   2-Oxoglutarate + L-Valine ⇌ L-Glutamate + 3-Methyl-2-oxobutanoate  (cytosol)
   Genes: abu:Abu_0118

3. Isoleucine Transaminase (rxn38053_c), EC 2.6.1.42
   L-Isoleucine + 2-Oxoglutarate ⇌ L-Glutamate + 3MOP  (cytosol)
   Genes: abu:Abu_0118

4. BRANCHED-CHAINAMINOTRANSFERLEU-RXN (rxn38054_c), EC 2.6.1.42, 2.6.1.6, 2.6.1.67
   L-Leucine + 2-Oxoglutarate ⇌ L-Glutamate + 4MOP  (cytosol)
   Genes: abu:Abu_0118

5. 3-methyl-2-oxobutanoate dehydrogenase, 4-Methyl-2-oxopentanoate transforming (rxn35554_c), EC 1.2.4.4
   4MOP + TPP + H+ ⇌ 3-Methyl-1-hydroxybutyl-TPP + CO2  (cytosol)
   Genes: nba:CUN60_05185

6. 3-methyl-2-oxobutanoate dehydrogenase, 3-Methyl-2-oxopentanoate transforming (rxn35553_c), EC 1.2.4.4
   3MOP + TPP + H+ ⇌ 2-Methyl-1-hydroxybutyl-TPP + CO2  (cytosol)
   Genes: nba:CUN60_05185

7. 3-methyl-2-oxobutanoate dehydrogenase (rxn35549_c), EC 1.2.4.4
   TPP + H+ + 3-Methyl-2-oxobutanoate ⇌ CO2 + 2-Methyl-1-hydroxypropyl-TPP  (cytosol)
   Genes: nba:CUN60_05185

8. 3-methyl-2-oxobutanoate dehydrogenase, 2-Methyl-1-hydroxypropyl-ThPP transforming (rxn35551_c), EC 1.2.4.4
   2-Methyl-1-hydroxypropyl-TPP + Lipoamide ⇌ TPP + S-(2-Methylpropionyl)-dihydrolipoamide  (cytosol)
   Genes: nba:CUN60_05185